AGORA2 Enterococcus faecium E8sv3: Bile acid metabolism
Organism: Enterococcus faecium E8sv3
4 reactions and 2 genes.

reaction | equation | compartment | EC | gene rule | PMID
Glycochenodeoxycholate hydrolysis by bile salt hydrolase (EC 3.5.1.24) | glycochenodeoxycholate + H2O => chenodeoxycholate + Glycine + H+ | extracellular space | - | 1157443.3.1025.peg or 1157443.3.983.peg | -
Glycocholate hydrolysis by bile salt hydrolase (EC 3.5.1.24) | glycocholate + H2O => Cholate + Glycine + H+ | extracellular space | - | 1157443.3.1025.peg or 1157443.3.983.peg | -
Taurochenodeoxycholate hydrolysis by bile salt hydrolase (EC 3.5.1.24, EC 3.5.1.74) | H2O + taurochenodeoxycholate => chenodeoxycholate + H+ + Taurine | extracellular space | - | 1157443.3.1025.peg or 1157443.3.983.peg | -
Taurocholate hydrolysis by bile salt hydrolase (EC 3.5.1.24) | H2O + taurocholate => Cholate + H+ + Taurine | extracellular space | - | 1157443.3.1025.peg or 1157443.3.983.peg | -